Ribosome - Staphylococcus aureus 08BA02176 (LA-MRSA)
KEGG pathway saub03010
Organism: Staphylococcus aureus 08BA02176 (LA-MRSA) (Prokaryotes > Bacteria > Bacilli > Staphylococcus)
Genes are placed on KEGG's reference pathway by orthology. The organism may not use every step.
Class: Genetic Information Processing > Translation

Genes:
C248_1515: putative 30S ribosomal protein S1 [K02945]
rpsB (C248_1288): 30S ribosomal protein S2 [K02967]
rpsC (C248_2280): 30S ribosomal protein S3 [K02982]
rpsD (C248_1760): 30S ribosomal protein S4 [K02986]
rpsE (C248_2269): 30S ribosomal protein S5 [K02988]
rpsF (C248_0422): 30S ribosomal protein S6 [K02990]
rpsG (C248_0621): 30S ribosomal protein S7 [K02992]
rpsH (C248_2272): 30S ribosomal protein S8 [K02994]
rpsI (C248_2253): 30S ribosomal protein S9 [K02996]
rpsJ (C248_2287): 30S ribosomal protein S10 [K02946]
rpsK (C248_2261): 30S ribosomal protein S11 [K02948]
rpsL (C248_0620): 30S ribosomal protein S12 [K02950]
rpsM (C248_2262): 30S ribosomal protein S13 [K02952]
C248_1372: 30S ribosomal protein S14 [K02954]
rpsN (C248_2273): 30S ribosomal protein S14 [K02954]
rpsO (C248_1306): 30S ribosomal protein S15 [K02956]
rpsP (C248_1269): 30S ribosomal protein S16 [K02959]
rpsQ (C248_2277): 30S ribosomal protein S17 [K02961]
rpsR (C248_0425): 30S ribosomal protein S18 [K02963]
rpsS (C248_2282): 30S ribosomal protein S19 [K02965]
rpsT (C248_1628): putative 30S ribosomal protein S20 [K02968]
rpsU (C248_1618): 30S ribosomal protein S21 [K02970]
rplA (C248_0613): 50S ribosomal protein L1 [K02863]
rplB (C248_2283): 50S ribosomal protein L2 [K02886]
rplC (C248_2286): 50S ribosomal protein L3 [K02906]
rplD (C248_2285): 50S ribosomal protein L4 [K02926]
rplE (C248_2274): 50S ribosomal protein L5 [K02931]
rplF (C248_2271): 50S ribosomal protein L6 [K02933]
rplL (C248_0615): 50S ribosomal protein L7/L12 [K02935]
rplI (C248_0015): 50S ribosomal protein L9 [K02939]
rplJ (C248_0614): 50S ribosomal protein L10 [K02864]
rplK (C248_0612): 50S ribosomal protein L11 [K02867]
rplM (C248_2254): 50S ribosomal protein L13 [K02871]
rplN (C248_2276): 50S ribosomal protein L14 [K02874]
rplO (C248_2267): 50S ribosomal protein L15 [K02876]
rplP (C248_2279): 50S ribosomal protein L16 [K02878]
rplQ (C248_2259): 50S ribosomal protein L17 [K02879]
rplR (C248_2270): 50S ribosomal protein L18 [K02881]
rplS (C248_1272): 50S ribosomal protein L19 [K02884]
rplT (C248_1720): 50S ribosomal protein L20 [K02887]
rplU (C248_1690): 50S ribosomal protein L21 [K02888]
rplV (C248_2281): 50S ribosomal protein L22 [K02890]
rplW (C248_2284): 50S ribosomal protein L23 [K02892]
rplX (C248_2275): 50S ribosomal protein L24 [K02895]
rplY (C248_0556): putative 50S ribosomal protein L25 [K02897]
rpmA (C248_1688): 50S ribosomal protein L27 [K02899]
rpmB (C248_1254): 50S ribosomal protein L28 [K02902]
rpmC (C248_2278): 50S ribosomal protein L29 [K02904]
rpmD (C248_2268): 50S ribosomal protein L30 [K02907]
rpmE (C248_2134): putative 50S ribosomal protein L31 [K02909]
rpmF (C248_1154): 50S ribosomal protein L32 [K02911]
rpmG2 (C248_1371): 50S ribosomal protein L33 type 2 [K02913]
rpmG1 (C248_1594): 50S ribosomal protein L33 type 1 [K02913]
rpmG3 (C248_0608): 50S ribosomal protein L33 type 3 [K02913]
C248_2779: rpmH [K02914]
rpmI (C248_1721): 50S ribosomal protein L35 [K02916]
rpmJ (C248_2263): 50S ribosomal protein L36 [K02919]
C248_0619: putative ribosomal protein [K07590]
C248_0588: 16S ribosomal RNA [K01977]
C248_1931: 16S ribosomal RNA [K01977]
C248_2201: 16S ribosomal RNA [K01977]
C248_2070: 16S ribosomal RNA [K01977]
C248_0584: 16S ribosomal RNA [K01977]
C248_0532: 16S ribosomal RNA [K01977]
C248_0586: 23S ribosomal RNA [K01980]
C248_2200: 23S ribosomal RNA [K01980]
C248_1930: 23S ribosomal RNA [K01980]
C248_0533: 23S ribosomal RNA [K01980]
C248_2069: 23S ribosomal RNA [K01980]
C248_0534: 5S ribosomal RNA [K01985]
C248_0575: 5S ribosomal RNA [K01985]
C248_2068: 5S ribosomal RNA [K01985]
C248_0587: 5S ribosomal RNA [K01985]
C248_1929: 5S ribosomal RNA [K01985]
C248_2199: 5S ribosomal RNA [K01985]
